One subsystem of 1261060.4 (emmamglass/Gardnerella_Pangenome), a genome-scale metabolic model of Gardnerella vaginalis JCP7672: 4 reactions and 3 genes.
The model file names no subsystems; reactions are grouped by the subsystem or pathway that their identifiers have in BiGG, VMH, KEGG or MetaCyc, so a group may be only a fragment of its pathway.
Identifiers like clt:CM240_0372 are KEGG genes, often of other species, which seem to stand in for this genome's matching genes.

1. 5-amino-6-(5-phosphoribitylamino)uracil phosphatase, EC 3.1.3.-, 3.1.3.104
   5-Amino-6--5-phosphoribitylaminouracil + H2O -> 4--1-D-Ribitylamino-5-aminouracil + Phosphate  (cytosol)
   Genes: clt:CM240_0372

2. ATP:riboflavin 5'-phosphotransferase, EC 2.7.1.26
   Riboflavin + ATP <-> ADP + FMN  (cytosol)
   Genes: sbr:SY1_23010 or gvh:HMPREF9231_1208

3. ATP:FMN adenylyltransferase, EC 2.7.7.2
   ATP + FMN -> FAD + PPi  (cytosol)
   Genes: sbr:SY1_23010 or gvh:HMPREF9231_1208

4. Fad Pyrophosphatase, EC 3.6.1.18, 3.6.1.9
   H2O + FAD -> AMP + FMN + 2 H+  (cytosol)

Genes: clt:CM240_0372, sbr:SY1_23010, gvh:HMPREF9231_1208

Subsystem: Riboflavin metabolism